Aminoacyl-tRNA biosynthesis in Streptococcus sobrinus
Subsystem of 1310.8 (emmamglass/Bacterial_Pathogens_GENRE_Database), a genome-scale metabolic model of Streptococcus sobrinus. It holds 21 reactions and 30 genes.
The model file names no subsystems; reactions are grouped by the subsystem or pathway that their identifiers have in BiGG, VMH, KEGG or MetaCyc, so a group may be only a fragment of its pathway.
Gene identifiers with a prefix, such as ssob:DK181_01090, appear to be sequence matches in KEGG and can belong to other species.

reaction | equation | compartment | EC | gene rule | PMID
rxn30168_c: L-Leucine:tRNA(Leu) ligase (AMP-forming) | L-Leucine + tRNA(Leu) + ATP <=> L-Leucyl-tRNA + PPi + AMP + H+ | cytosol | 6.1.1.4 | ssob:DK181_01090 | -
rxn34556_c: Alanine---Trna Ligase | ATP + L-Alanine + tRNA(Ala) <=> PPi + AMP + H+ + L-Alanyl-tRNA | cytosol | 6.1.1.7 | ssob:DK181_03175 | -
rxn30163_c: L-Phenylalanine:tRNA(Ala) ligase (AMP-forming) | tRNA(Phe) + ATP + L-Phenylalanine <=> L-Phenylalanyl-tRNA(Phe) + PPi + AMP + H+ | cytosol | 6.1.1.20 | ssob:DK181_04395 or pus:CKA81_05195 or ssob:DK181_04385 | -
rxn30164_c: L-Lysine:tRNALys ligase (AMP-forming) | tRNA(Lys) + ATP + L-Lysine <=> L-Lysyl-tRNA + PPi + AMP | cytosol | 6.1.1.6 | rter:IDM49_10910 or ahk:NCTC10172_01115 or ssob:DK181_07885 | -
rxn06446_c: L-Serine:tRNA(Ser) ligase (AMP-forming) | tRNA(Ser) + ATP + L-Serine <=> L-Seryl-tRNA(Ser) + PPi + AMP + 2 H+ | cytosol | 6.1.1.11 | ssob:DK181_09260 | -
rxn35213_c: Glycine:tRNA(Gly) ligase (AMP-forming) | tRNA(Gly) + ATP + Glycine <=> Glycyl-tRNA(Gly) + PPi + AMP + H+ | cytosol | 6.1.1.14 | ssob:DK181_02005 or ssob:DK181_02010 | -
rxn30401_c: Isoleucyl-tRNA synthetase | L-Isoleucine + tRNA(Ile) + ATP <=> L-Isoleucyl-tRNA(Ile) + PPi + AMP + H+ | cytosol | 6.1.1.5 | ssob:DK181_08115 or gxl:H845_2502 | -
rxn30165_c: L-Methionine:tRNAMet ligase (AMP-forming) | tRNA(Met) + ATP + L-Methionine <=> L-Methionyl-tRNA + PPi + AMP + H+ | cytosol | 6.1.1.10 | ssob:DK181_08210 | -
rxn30443_c: L-Tryptophan -tRNA(Trp) ligase (AMP-forming) | tRNA(Trp) + ATP + L-Tryptophan <=> L-Tryptophanyl-tRNA(Trp) + PPi + AMP + H+ | cytosol | 6.1.1.2 | ssob:DK181_10435 | -
rxn30167_c: L-Tyrosine:tRNA(Tyr) ligase (AMP-forming) | tRNA(Tyr) + ATP + L-Tyrosine <=> L-Tyrosyl-tRNA(Tyr) + PPi + AMP + H+ | cytosol | 6.1.1.1 | ssob:DK181_00750 or mbc:MYB_02065 | -
rxn06435_c: L-Cysteine:tRNA(Cys) ligase (AMP-forming) | tRNA(Cys) + ATP + L-Cysteine <=> L-Cysteinyl-tRNA(Cys) + PPi + AMP + H+ | cytosol | 6.1.1.16 | mpu:MYPU_1770 or ssob:DK181_09355 | -
rxn30161_c: Aspartyl-tRNA synthetase | tRNA(Asp) + ATP + L-Aspartate <=> L-Aspartyl-tRNA(Asp) + PPi + AMP + H+ | cytosol | 6.1.1.12, 6.1.1.23 | ssob:DK181_10210 | -
rxn30394_c: Histidyl-tRNA synthetase | L-Histidine + tRNA(His) + ATP <=> L-Histidyl-tRNA(His) + PPi + AMP + H+ | cytosol | 6.1.1.21 | ssob:DK181_10250 | -
rxn30352_c: Arginyl-tRNA synthetase | L-Arginine + tRNA(Arg) + ATP <=> L-Arginyl-tRNA + PPi + AMP + H+ | cytosol | 6.1.1.19 | ssob:DK181_10190 | -
rxn35534_c: L-Valine:tRNAVal ligase (AMP-forming) | tRNA(Val) + ATP + L-Valine <=> L-Valyl-tRNA(Val) + PPi + AMP + H+ | cytosol | 6.1.1.9 | ssob:DK181_07955 | -
rxn30354_c: Asparaginyl-Trna Synthetase, Miotchondrial | tRNA(Asn) + ATP + L-Asparagine <=> PPi + AMP + H+ + Asn-tRNA(Asn) | cytosol | 6.1.1.22 | ssob:DK181_03550 | -
rxn11595_c: Asp-tRNA(Asn):L-glutamine amido-ligase (ADP-forming) | Asn-tRNA(Asn) + ADP + Phosphate + L-Glutamate + 2 H+ <=> Asp-tRNA(Asn) + H2O + ATP + L-Glutamine | cytosol | 6.3.5.6 | ssob:DK181_02280 or ssob:DK181_02275 or ssob:DK181_02285 | -
rxn10534_c: Glu-Trna(Gln):L-Glutamine Amido-Ligase(Adp-Forming) | H2O + ATP + L-Glutamine + Glu-tRNA(Gln) <=> Gln-tRNA(Gln) + ADP + Phosphate + L-Glutamate + H+ | cytosol | 6.3.5.7 | ssob:DK181_02280 or ssob:DK181_02275 or ssob:DK181_02285 | -
rxn31244_c: Glutamate-Trna Ligase (Glutamyl-Trna Synthetase) (Glurs), Putative | tRNA(Gln) + ATP + L-Glutamate <=> Glu-tRNA(Gln) + PPi + AMP | cytosol | 6.1.1.24 | ssob:DK181_01255 | -
rxn30166_c: L-Threonine:tRNA(Thr) ligase (AMP-forming) | tRNA(Thr) + ATP + L-Threonine <=> L-Threonyl-tRNA(Thr) + PPi + AMP + 2 H+ | cytosol | 6.1.1.3 | ssob:DK181_08365 | -
rxn06445_c: L-Proline:tRNA(Pro) ligase (AMP-forming) | tRNA(Pro) + ATP + L-Proline <=> L-Prolyl-tRNA(Pro) + PPi + AMP + 2 H+ | cytosol | 6.1.1.15 | ssob:DK181_09785 | -